A KEGG organism pathway
Organism: Klebsiella pneumoniae subsp. pneumoniae KPNIH32 (Prokaryotes > Bacteria > Enterobacteria > Klebsiella)
Genes are placed on KEGG's reference pathway by orthology. The organism may not use every step.

Reactions:
- L-Arginine <=> D-Arginine (R00567, EC 5.1.1.10). Catalysed by amino-acid racemase: KPNIH32_22585.
- L-Alanine <=> D-Alanine (R00401, EC 5.1.1.1). Catalysed by alanine racemase: alr (KPNIH32_01535), KPNIH32_16720.
- D-Alanine => D-Alanyl-D-alanine. ATP + 2 D-Alanine <=> ADP + Orthophosphate + D-Alanyl-D-alanine (R01150, EC 6.3.2.4). Catalysed by D-alanine-D-alanine ligase: ddl (KPNIH32_04330), KPNIH32_05590.
- L-Glutamine <=> D-Glutamine (R00579, EC 5.1.1.10). Catalysed by amino-acid racemase: KPNIH32_22585.
- D-Glutamine => D-Glutamate. D-Glutamine + H2O <=> D-Glutamate + Ammonia (R01579, EC 3.5.1.2). Catalysed by glutaminase: KPNIH32_13115.
- D-Glutamate => UDP-N-acetylmuramoyl-L-alanyl-D-glutamate. ATP + UDP-N-acetylmuramoyl-L-alanine + D-Glutamate <=> ADP + Orthophosphate + UDP-N-acetylmuramoyl-L-alanyl-D-glutamate (R02783, EC 6.3.2.9). Catalysed by UDP-N-acetylmuramoylalanine--D-glutamate ligase: murD (KPNIH32_04310).
- N-Acetyl-D-glutamate <=> N-Acetyl-L-glutamate (R13097, EC 5.1.1.25). Catalysed by L-Ala-D/L-Glu epimerase / N-acetyl-D-glutamate racemase: KPNIH32_11395.
- L-Glutamate <=> D-Glutamate (R00260, EC 5.1.1.3). Catalysed by glutamate racemase: KPNIH32_00565.
- L-Serine <=> D-Serine (R00589, EC 5.1.1.10). Catalysed by amino-acid racemase: KPNIH32_22585.
- D-Serine <=> Pyruvate. D-Serine <=> Pyruvate + Ammonia (R00221, EC 4.3.1.18). Catalysed by D-serine dehydratase: KPNIH32_27335.
- L-Ornithine <=> D-Ornithine (R00672, EC 5.1.1.10). Catalysed by amino-acid racemase: KPNIH32_22585.
- D-Phenylalanine => Phenylpyruvate. D-Phenylalanine + H2O + Quinone <=> Phenylpyruvate + Ammonia + Hydroquinone (R01374, EC 1.4.5.1). Catalysed by D-amino-acid dehydrogenase: KPNIH32_15985, KPNIH32_16725.
- L-Cysteine <=> D-Cysteine (R00903, EC 5.1.1.10). Catalysed by amino-acid racemase: KPNIH32_22585.
- D-Cysteine => Pyruvate. D-Cysteine + H2O <=> Hydrogen sulfide + Ammonia + Pyruvate (R01874, EC 4.4.1.15). Catalysed by D-cysteine desulfhydrase: KPNIH32_17310.
- LL-2,6-Diaminoheptanedioate <=> meso-2,6-Diaminoheptanedioate (R02735, EC 5.1.1.7). Catalysed by diaminopimelate epimerase: dapF (KPNIH32_00845).
- meso-2,6-Diaminoheptanedioate => L-Lysine. meso-2,6-Diaminoheptanedioate <=> L-Lysine + CO2 (R00451, EC 4.1.1.20). Catalysed by diaminopimelate decarboxylase: KPNIH32_22575.
- L-Lysine <=> D-Lysine (R00460, EC 5.1.1.10). Catalysed by amino-acid racemase: KPNIH32_22585.

The pathway described above: D-Amino acid metabolism - Klebsiella pneumoniae subsp. pneumoniae KPNIH32
KEGG pathway kpg00470
Class: Metabolism > Metabolism of other amino acids
